# Nitrogen metabolism - kgo
KEGG pathway kgo00910
Organism: kgo
Genes are placed on KEGG's reference pathway by orthology. The organism may not use every step.
Class: Metabolism > Energy metabolism

The biological process of the nitrogen cycle is a complex interplay among different microorganisms catalyzing different reactions, where nitrogen is found in various oxidation states ranging from +5 in nitrate to -3 in ammonia. The core nitrogen cycle involves four reduction pathways and two oxidation pathways. Nitrogen fixation is the process of reducing atmospheric molecular nitrogen to ammonia, a biologically useful reduced form incorporated into amino acids and other vital compounds. The ability of fixing atmospheric nitrogen by the nitrogenase enzyme complex is present in restricted prokaryotes (diazotrophs). The other reduction pathways are assimilatory nitrate reduction and dissimilatory nitrate reduction both for conversion to ammonia, and denitrification. Denitrification is a respiration in which nitrate or nitrite is reduced as a terminal electron acceptor under low oxygen or anoxic conditions, producing gaseous nitrogen compounds (N2, NO and N2O) to the atmosphere. The two oxidation pathways are nitrification and anaerobic ammonium oxidation (anammox). Nitrification is the oxidation of ammonia (NH3) with oxygen into nitrite followed by the oxidation of nitrite into nitrate. The first step is performed by ammonia-oxidizing microorganisms (e.g., Nitrosomonas and Nitrosococcus) and the second step by nitrite-oxidizing microorganisms (e.g., Nitrobacter). Anammox is a biochemical process of oxidizing ammonium (NH4+) into dinitrogen gas (N2) using nitrite as an electron acceptor. It occurs in the anammoxosome, a membrane bound compartment inside the cytoplasm, of anammox bacteria (e.g., Planctomycetes).

## Dissimilatory nitrate reduction, nitrate => ammonia (module M00530, partly present)
Step 1: Nitrate => Nitrite. Nitrite + Acceptor + H2O <=> Nitrate + Reduced acceptor (R00798, EC 1.7.99.-). Catalysed by nitrate reductase / nitrite oxidoreductase, alpha subunit: CEW81_11045, CEW81_12435; nitrate reductase / nitrite oxidoreductase, beta subunit: narH (CEW81_12440); nitrate reductase gamma subunit: narI (CEW81_11065), narI (CEW81_12450). Alternatively: Nitrate + Hydroquinone <=> Nitrite + Quinone + H2O (R09497, EC 1.7.5.1). Catalysed by nitrate reductase / nitrite oxidoreductase, alpha subunit: CEW81_11045, CEW81_12435; nitrate reductase / nitrite oxidoreductase, beta subunit: narH; nitrate reductase gamma subunit: narI.
Step 2: Nitrite => Ammonia. Reaction R00787 or R05712. No gene is listed for this step.

## Further reactions
  Carbamoyl phosphate => Carbamate. ATP + Carbamate <=> ADP + Carbamoyl phosphate (R01395, EC 2.7.2.2). Catalysed by carbamate kinase: arcC (CEW81_12170).
  Ammonia => L-Glutamine. ATP + L-Glutamate + Ammonia <=> ADP + Orthophosphate + L-Glutamine (R00253, EC 6.3.1.2). Catalysed by glutamine synthetase: glnA (CEW81_24665).
  L-Glutamate <=> Ammonia. L-Glutamate + NADP+ + H2O <=> 2-Oxoglutarate + Ammonia + NADPH + H+ (R00248, EC 1.4.1.4). Catalysed by glutamate dehydrogenase (NADP+): CEW81_14305.
  CO2 => HCO3-. HCO3- + H+ <=> CO2 + H2O (R10092, EC 4.2.1.1). Catalysed by carbonic anhydrase: CEW81_20400, CEW81_14505.
  Hydroxylamine => Ammonia. Ammonia + NAD+ + H2O <=> Hydroxylamine + NADH + H+ (R00143, EC 1.7.99.1). Catalysed by hydroxylamine reductase: CEW81_16285.

## Other genes on the map
  CEW81_10985: nitrate/bicarbonate ABC transporter substrate-binding protein [K15576]
